712118.0 (lanl/friendlyNets): Thiamine metabolism
Organism: Actinomyces sp. oral taxon 172
3 reactions and 2 genes.
The model file names no subsystems; reactions are grouped by the subsystem or pathway that their identifiers have in BiGG, VMH, KEGG or MetaCyc, so a group may be only a fragment of its pathway.

- Pyruvate + H+ + Glyceraldehyde3-phosphate => CO2 + 1-deoxy-D-xylulose5-phosphate in the cytosol. 1-Deoxy-D-xylulose-5-phosphate pyruvate-lyase (carboxylating) (EC 2.2.1.7), encoded by ERH28475.1.
- Thiamine phosphate + ATP + H+ => ADP + TPP in the cytosol. ATP:thiamin-phosphate phosphotransferase (EC 2.7.4.16), encoded by ERH23102.1.
- ATP + Thiamin => AMP + TPP + H+ in the cytosol. ATP:thiamine diphosphotransferase (EC 2.7.6.2), no gene assigned.